Geraniol degradation in Clostridium butyricum
Subsystem of Clostridium_butyricum_E4_str__BoNT_E_BL5262_SEED_model (marcelo-nd/bacarena_DF), a genome-scale metabolic model of Clostridium butyricum. It holds 4 reactions and 2 genes.
The model file names no subsystems; reactions are grouped by the subsystem or pathway that their identifiers have in BiGG, VMH, KEGG or MetaCyc, so a group may be only a fragment of its pathway.

1. rxn07875, EC 1.2.1.-, 1.2.1.86
   H2O + NAD + Geranial <-> NADH + 2 H+ + Geranic acid  (cytosol_0)
   Genes: fig|632245.3.peg.2155

2. 3 hydroxy 3 4 methylpent 3 en 1 ylglutaryl CoA acetate lyase 7 methyl 3 oxooct 6 enoyl CoA forming, EC 4.1.3.26, 4.1.3.4
   3-Hydroxy-3-(4-methylpent-3-en-1-yl)glutaryl-CoA <-> Acetate + 7-Methyl-3-oxo-6-octenoyl-CoA  (cytosol_0)
   Genes: fig|632245.3.peg.3708

3. rxn07876, EC 1.2.1.-
   H2O + NAD + (R)-(+)-Citronellal <-> NADH + 2 H+ + Citronellate  (cytosol_0)
   Genes: fig|632245.3.peg.2155

4. rxn07885, EC 1.2.1.-
   H2O + NAD + (S)-(-)-Citronellal <-> NADH + 2 H+ + Citronellate  (cytosol_0)
   Genes: fig|632245.3.peg.2155